One subsystem of SRR9222445.asm1 (Gibbons-Lab/2021_microbiome_course_data), a genome-scale metabolic model of an organism or community that the file does not name: 16 reactions and 22 genes.
The model file names no subsystems; reactions are grouped by the subsystem or pathway that their identifiers have in BiGG, VMH, KEGG or MetaCyc, so a group may be only a fragment of its pathway.

- (S)-2-Hydroxyglutarate + Nicotinamide adenine dinucleotide <=> 2-Oxoglutarate + H+ + Nicotinamide adenine dinucleotide - reduced in the cytosol. (S)-alpha-hydroxyglutarate dehydrogenase (EC 1.1.1.272, 1.1.1.399), encoded by k141_1062_73.
- Nicotinamide adenine dinucleotide phosphate + D-Serine <=> 2-Aminomalonate semialdehyde + H+ + Nicotinamide adenine dinucleotide phosphate - reduced in the cytosol. D-serine dehydrogenase, encoded by k141_776_117.
- Nicotinamide adenine dinucleotide phosphate + L-Serine <=> 2-Aminomalonate semialdehyde + H+ + Nicotinamide adenine dinucleotide phosphate - reduced in the cytosol. L-serine dehydrogenase (EC 1.1.1.276), encoded by k141_776_117.
- ATP + (R)-Glycerate => D-Glycerate 2-phosphate + ADP + H+ in the cytosol. Glycerate kinase (EC 2.7.1.165, 2.7.1.31), encoded by k141_1084_52.
- L-Aspartate 4-semialdehyde + H+ + Nicotinamide adenine dinucleotide - reduced => L-Homoserine + Nicotinamide adenine dinucleotide in the cytosol. Homoserine dehydrogenase  NADH   irreversible (EC 1.1.1.3), encoded by k141_1084_160.
- 3-Phospho-D-glycerate + Nicotinamide adenine dinucleotide => 3-Phosphohydroxypyruvate + H+ + Nicotinamide adenine dinucleotide - reduced in the cytosol. Phosphoglycerate dehydrogenase (EC 1.1.1.95), encoded by k141_1062_32 or k141_1062_73 or (k141_1062_73 and k141_1098_9).
- 3-Phosphohydroxypyruvate + L-Glutamate => 2-Oxoglutarate + O-Phospho-L-serine in the cytosol. Phosphoserine transaminase (EC 2.6.1.52), encoded by k141_622_117.
- H2O + O-Phospho-L-serine => Phosphate + L-Serine in the cytosol. Phosphoserine phosphatase (L-serine) (EC 3.1.3.3), encoded by k141_10_5.
- L-Serine + 5,6,7,8-Tetrahydrofolate <=> Glycine + H2O + 5,10-Methylenetetrahydrofolate in the cytosol. Glycine hydroxymethyltransferase, reversible (EC 2.1.2.1), encoded by k141_224_140 or k141_776_498.
- Acetyl-CoA + Glycine <=> L-2-Amino-3-oxobutanoate + Coenzyme A in the cytosol. Glycine C-acetyltransferase (EC 2.3.1.29, 2.3.1.37), encoded by k141_1147_76.
- L-Serine => Ammonium + Pyruvate in the cytosol. L-serine deaminase (EC 4.3.1.15, 4.3.1.17, 4.3.1.19), encoded by k141_359_9 or k141_622_77 or k141_776_429 or k141_776_60 or (k141_622_77 and k141_776_429).
- H2O + O-Phospho-L-serine => Phosphate + L-Serine in the periplasm. Phospho-L-serine phosphatase (periplasmic) (EC 3.1.3.3), encoded by k141_220_7 or k141_622_134.
- H2O + O2 + Sarcosine => Formaldehyde + Glycine + Hydrogen peroxide in the cytosol. Sarcosine oxidase (EC 1.5.3.1), no gene assigned.
- D-Serine => Ammonium + Pyruvate in the cytosol. D-serine deaminase (EC 4.3.1.18), encoded by k141_1020_74 or k141_622_77.
- (S)-2-Hydroxyglutarate + O2 => 2-Oxoglutarate + Hydrogen peroxide in the cytosol. S-2-hydroxyglutarate oxidase, encoded by k141_1098_91.
- Nicotinamide adenine dinucleotide + L-Threonine => L-2-Amino-3-oxobutanoate + H+ + Nicotinamide adenine dinucleotide - reduced in the cytosol. L-threonine dehydrogenase (EC 1.1.1.103), encoded by k141_1147_58 or k141_1147_75 or k141_622_64.

Genes: k141_1062_73, k141_776_117, k141_224_140, k141_776_498, k141_1147_76, k141_1084_52, k141_1084_160, k141_1062_32, k141_1098_9, k141_622_117, k141_10_5, k141_220_7, k141_622_134, k141_1020_74, k141_622_77, k141_359_9, k141_776_429, k141_776_60, k141_1098_91, k141_1147_58, k141_1147_75, k141_622_64

Subsystem: Glycine and Serine Metabolism